TorientalisShintoku (maureencarey/paradigm): Cysteine Metabolism
Organism: an organism or community that the file does not name
7 reactions and 10 genes.
The model file names no subsystems; reactions are grouped by the subsystem or pathway that their identifiers have in BiGG, VMH, KEGG or MetaCyc, so a group may be only a fragment of its pathway.

- Cys Gly + H2O → L-Cysteine + Glycine in the cytosol. Alanyl aminopeptidase (cys-gly) (EC 3.4.13.18, 3.4.11.23, 3.4.13.-, 3.4.11.1, 3.4.11.2), encoded by TOT_010000356-t26_1-p1 or TOT_040000365-t26_1-p1.
- 2-Oxoglutarate + L-Cysteine → L-Glutamate + Mercaptopyruvate in the cytosol. Cysteine transaminase (EC 2.6.1.3, 2.6.1.1), no gene assigned.
- ATP + GTP + H2O + Sulfate → Adenosine 5'-phosphosulfate + GDP + Phosphate + Diphosphate in the cytosol. Sulfate adenyltransferase (EC 2.7.7.4), encoded by TOT_010000685-t26_1-p1 or TOT_020000165-t26_1-p1 or TOT_030000903-t26_1-p1 or TOT_040000320-t26_1-p1.
- Adenosine 5'-phosphosulfate + ATP → ADP + H+ + 3'-Phosphoadenylyl sulfate in the cytosol. Adenylyl-sulfate kinase (EC 2.7.1.25), encoded by TOT_010000685-t26_1-p1 or TOT_030000428-t26_1-p1.
- Glutaredoxin (reduced) + 3'-Phosphoadenylyl sulfate → Glutaredoxin (oxidized) + 2 H+ + Adenosine 3',5'-bisphosphate + Sulfite in the cytosol. Phosphoadenylyl-sulfate reductase (glutaredoxin) (EC 1.8.4.8), encoded by TOT_020000179-t26_1-p1 or TOT_040000976-t26_1-p1.
- 5 H+ + 3 NADPH + Sulfite → 3 H2O + Hydrogen sulfide + 3 NADP+ in the cytosol. Sulfite reductase (NADPH2) (EC 1.8.1.2), encoded by TOT_010001298-t26_1-p1.
- L-Cysteate + 2-Oxoglutarate → 3-Sulfopyruvate + L-Glutamate in the cytosol. L-Cysteate:2-oxoglutarate aminotransferase (EC 2.6.1.1), no gene assigned.